D-Alanine metabolism in Lachnospiraceae bacterium 3_1_57FAA_CT1
Subsystem of 658086.0 (lanl/friendlyNets), a genome-scale metabolic model of Lachnospiraceae bacterium 3_1_57FAA_CT1. It holds 3 reactions and 3 genes.
The model file names no subsystems; reactions are grouped by the subsystem or pathway that their identifiers have in BiGG, VMH, KEGG or MetaCyc, so a group may be only a fragment of its pathway.

- L-Alanine ⇌ D-Alanine in the cytosol. alanine racemase (EC 5.1.1.1), encoded by EGN40544.1.
- D-Alanine + 2-Oxoglutarate ⇌ D-Glutamate + Pyruvate in the cytosol. D-Alanine:2-oxoglutarate aminotransferase (EC 2.6.1.21), encoded by EGN42579.1.
- ATP + 2 D-Alanine → ADP + Phosphate + H+ + Ala-Ala in the cytosol. D-AlanineD-Alanine ligase (ADP-forming) (EC 6.3.2.4), encoded by EGN41326.1.